Pathway: DNA replication - Spiroplasma sp. TU-14
KEGG pathway spit03030
Organism: Spiroplasma sp. TU-14 (Prokaryotes > Bacteria > Mycoplasmatota > Spiroplasma)
Derived from the reference map by orthology, which does not show that the pathway is active here.
Class: Genetic Information Processing > Replication and repair

[Genes]
- dnaE (STU14_v1c08390): DNA polymerase III subunit alpha [K02337; EC 2.7.7.7]
- polC (STU14_v1c03390): DNA polymerase III subunit alpha (PolC) [K03763; EC 2.7.7.7]
- dnaX (STU14_v1c00070): DNA polymerase III subunits gamma and tau [K02343; EC 2.7.7.7]
- holB (STU14_v1c00100): DNA polymerase III subunit delta' [K02341; EC 2.7.7.7]
- holA (STU14_v1c01080): DNA polymerase III subunit delta [K02340; EC 2.7.7.7]
- dnaN (STU14_v1c00020): DNA polymerase III subunit beta [K02338; EC 2.7.7.7]
- dnaC (STU14_v1c02000): replicative DNA helicase [K02314; EC 5.6.2.3]
- dnaG (STU14_v1c03430): DNA primase [K02316; EC 2.7.7.101]
- STU14_v1c04300: single-stranded DNA-binding protein [K03111]
- ssbA (STU14_v1c00230): single-strand DNA-binding protein [K03111]
- rnhB (STU14_v1c02570): ribonuclease HII [K03470; EC 3.1.26.4]
- rnhC (STU14_v1c07030): ribonuclease HIII [K03471; EC 3.1.26.4]
- polA (STU14_v1c10290): DNA polymerase I [K02335; EC 2.7.7.7]
- ligA (STU14_v1c09640): NAD-dependent DNA ligase [K01972; EC 6.5.1.2]
